Anaplerotic Reactions in an organism or community that the file does not name
Subsystem of SRR9220459.asm1 (Gibbons-Lab/2021_microbiome_course_data), a genome-scale metabolic model of an organism or community that the file does not name. It holds 5 reactions and 3 genes.
The model file names no subsystems; reactions are grouped by the subsystem or pathway that their identifiers have in BiGG, VMH, KEGG or MetaCyc, so a group may be only a fragment of its pathway.

1. Malic enzyme (NAD) (ME1), EC 1.1.1.38, 1.1.1.39
   L-Malate + NAD+ => CO2 + NADH + Pyruvate  (cytosol)
   Genes: k141_300_8
   Rhea 12653, 12654; KEGG R00214; MetaNetX MNXR101446

2. Malic enzyme (NADP) (ME2), EC 1.1.1.40
   L-Malate + NADP+ => CO2 + NADPH + Pyruvate  (cytosol)
   Genes: k141_300_8
   Rhea 18253, 18254; KEGG R00216; MetaNetX MNXR101443

3. Inorganic diphosphatase (PPA), EC 3.6.1.1
   H2O + Diphosphate => H+ + 2 Phosphate  (cytosol)
   Genes: k141_264_32
   Rhea 24576, 24577; KEGG R00004; MetaNetX MNXR100808

4. Inorganic triphosphatase (PPA2), EC 3.6.1.25
   H2O + Inorganic triphosphate => H+ + Phosphate + Diphosphate  (cytosol)
   Genes: k141_264_32
   Rhea 14157, 14158; KEGG R00138; MetaNetX MNXR103069

5. Phosphoenolpyruvate carboxykinase (PPCK), EC 4.1.1.49
   ATP + Oxaloacetate => ADP + CO2 + Phosphoenolpyruvate  (cytosol)
   Genes: k141_61_172
   Rhea 18617, 18618; KEGG R00341; MetaNetX MNXR103099